One subsystem of KBase model GCF_000785105.2, a genome-scale metabolic model of Lentilactobacillus curieae: 7 reactions and 4 genes.
The model file names no subsystems; reactions are grouped by the subsystem or pathway that their identifiers have in BiGG, VMH, KEGG or MetaCyc, so a group may be only a fragment of its pathway.

1. (R)-Glycerate:NAD+ oxidoreductase, EC 1.1.1.60
   NAD + Glycerate <=> NADH + H+ + Tartronate semialdehyde  (cytosol)
   Genes: PL11_RS01095
   KEGG R01745

2. (R)-Glycerate:NADP+ oxidoreductase, EC 1.1.1.60
   NADP + Glycerate <=> NADPH + H+ + Tartronate semialdehyde  (cytosol)
   Genes: PL11_RS01095
   KEGG R01747

3. 4-hydroxy-2-oxoglutarate glyoxylate-lyase (pyruvate-forming), EC 4.1.3.16, 4.1.3.42
   4-Hydroxy-2-oxoglutarate <=> Pyruvate + Glyoxalate  (cytosol)
   Genes: PL11_RS02690 and PL11_RS02915
   KEGG R00470

4. Glycolate:NADP+ oxidoreductase, EC 1.1.1.26, 1.1.1.79
   NADP + Glycolate <=> NADPH + Glyoxalate + H+  (cytosol)
   Genes: PL11_RS03885
   KEGG R00465

5. Glycolate:NAD+ oxidoreductase, EC 1.1.1.26, 1.1.1.29, 1.1.99.14
   NAD + Glycolate <=> NADH + Glyoxalate + H+  (cytosol)
   Genes: PL11_RS03885
   KEGG R00717

6. isocitrate glyoxylate-lyase (succinate-forming), EC 4.1.3.1
   Succinate + Glyoxalate => Isocitrate  (cytosol)
   KEGG R00479

7. glycolaldehyde:NAD+ oxidoreductase, EC 1.2.1.21
   H2O + NAD + Glycolaldehyde => NADH + 2 H+ + Glycolate  (cytosol)
   KEGG R01333

Subsystem: Glyoxylate and dicarboxylate metabolism